One subsystem of blankName (saracardoso/Metabolic_Models), a genome-scale metabolic model of Homo sapiens: 63 reactions and 99 genes.

reaction | equation | compartment | EC | gene rule | PMID
MAR06632 | NADP+ + retinol => H+ + NADPH + retinal | endoplasmic reticulum | 1.1.1.300 | RDH11 or DHRS9 or RDH8 or RDH10 or RDH12 or DHRS3 | -
MAR06647 | H2O + NAD+ + retinal => 2 H+ + NADH + retinoate | endoplasmic reticulum | 1.2.1.36 | ALDH1A2 or ALDH1A1 | - Closed in the default model.
MAR06658 | H+ + NADPH + O2 + retinoate => 18-hydroxy-all-trans-retinoate + H2O + NADP+ | endoplasmic reticulum | 1.14.14.1 | CYP3A43 or CYP2D6 or CYP3A5 or CYP2C18 or CYP2E1 or CYP2J2 or CYP19A1 or CYP1B1 or CYP2C9 or CYP2C8 or CYP1A1 or CYP1A2 or CYP4B1 or CYP2U1 or CYP3A4 or CYP3A7 or CYP2C19 or CYP2S1 or CYP4F11 or CYP4Z1 or CYP4F12 or CYP4X1 or CYP4F8 or CYP2B6 or CYP2F1 or CYP2A13 or CYP2A7 or CYP2A6 | 12091498, 10823918
MAR06660 | 9-cis-retinoate <=> retinoate | endoplasmic reticulum | - | - | 9647871
MAR06674 | 13-cis-retinal + H2O + NAD+ <=> 2 H+ + NADH + retinoate | endoplasmic reticulum | 1.2.1.36 | ALDH1A2 or ALDH1A1 | 10559215
MAR06701 | H+ + NADPH + O2 + retinoate => 4-hydroxy-all-trans-retinoate + H2O + NADP+ | endoplasmic reticulum | 1.14.-.- | CYP26A1 | -
MAR06703 | 4-hydroxy-all-trans-retinoate + H+ + NADPH + O2 => 4-oxo-all-trans-retinoate + 2 H2O + NADP+ | endoplasmic reticulum | 1.14.-.- | CYP26B1 | -
MAR08713 | retinoate + UDP-glucuronate => retinoyl-glucuronide + UDP | endoplasmic reticulum | 2.4.1.17 | UGT1A1 or UGT1A8 or UGT1A10 | -
MAR06649 | H+ + NADPH + O2 + retinal => 4-OH-retinal + H2O + NADP+ | endoplasmic reticulum | 1.14.14.1 | CYP1A2 | 9647871
MAR06650 | retinal => 9-cis-retinal | endoplasmic reticulum | - | RBP2 or RBP1 | 9647871 Closed in the default model.
MAR06652 | 9-cis-retinal + H2O + NAD+ <=> 9-cis-retinoate + 2 H+ + NADH | endoplasmic reticulum | 1.2.1.36 | ALDH1A2 or ALDH1A1 | 11007799, 11279029, 10559215
MAR06665 | 9-cis-retinoate + NADPH + O2 => 4-oxo-9-cis-retinoate + H+ + H2O + NADP+ | endoplasmic reticulum | 1.14.-.- | CYP26B1 | 12091498, 10823918
MAR06669 | 4-oxo-9-cis-retinoate + UDP-glucuronate => 4-oxo-9-cis-retinoyl-beta-glucuronide + UDP | endoplasmic reticulum | 2.4.1.17 | UGT2B10 or UGT2A3 or UGT2B28 or UGT3A1 or UGT2B4 or UGT1A6 or UGT3A2 or UGT2B7 or UGT2A1 or UGT2B15 or UGT2B17 or UGT2B11 or UGT1A5 or UGT1A9 or UGT1A1 or UGT1A8 or UGT1A10 or UGT1A3 or UGT1A7 or UGT1A4 | 8295481
MAR06654 | 9-cis-retinal + H+ + NADPH + O2 => 4-OH-9-cis-retinal + H2O + NADP+ | endoplasmic reticulum | 1.14.14.1 | CYP1A2 | 9647871
MAR06656 | 4-OH-9-cis-retinal + H+ + NADPH + O2 => 4-oxo-9-cis-retinal + 2 H2O + NADP+ | endoplasmic reticulum | 1.14.14.1 | CYP1A2 | -
MAR06633 | NAD+ + retinol => H+ + NADH + retinal | endoplasmic reticulum | 1.1.1.1, 1.1.1.105 | HSD17B6 or RDH5 or ADHFE1 or SDR16C5 or ADH6 or ADH1A or ADH7 or ADH1B or ADH5 or ADH4 or ADH1C | - Closed in the default model.
MAR06636 | H2O + retinyl-ester => H+ + retinol + fatty acid pool | cytosol | 3.1.1.1, 3.1.1.3 | PNPLA4 or LIPE or PNPLA3 or LIPG or AADAC or DAGLA or RBP4 or CES5A or DAGLB or LIPC or CEL or CES3 or CES2 or PNLIP or PNPLA2 or LIPF or PNLIPRP1 or CES1 or PNLIPRP3 or PNLIPRP2 | - Closed in the default model.
MAR06630 | NADP+ + retinol => H+ + NADPH + retinal | cytosol | 1.1.1.300 | RDH11 or DHRS9 or RDH8 or RDH10 or RDH12 or DHRS3 | - Closed in the default model.
MAR06646 | H2O + NAD+ + retinal => 2 H+ + NADH + retinoate | cytosol | 1.2.1.36 | ALDH1A2 or ALDH1A1 | - Closed in the default model.
MAR06657 | H+ + NADPH + O2 + retinoate => 18-hydroxy-all-trans-retinoate + H2O + NADP+ | cytosol | 1.14.14.1 | CYP3A43 or CYP2D6 or CYP3A5 or CYP2C18 or CYP2E1 or CYP2J2 or CYP19A1 or CYP1B1 or CYP2C9 or CYP2C8 or CYP1A1 or CYP1A2 or CYP4B1 or CYP2U1 or CYP3A4 or CYP3A7 or CYP2C19 or CYP2S1 or CYP4F11 or CYP4Z1 or CYP4F12 or CYP4X1 or CYP4F8 or CYP2B6 or CYP2F1 or CYP2A13 or CYP2A7 or CYP2A6 | 12091498, 10823918
MAR06700 | H+ + NADPH + O2 + retinoate => 4-hydroxy-all-trans-retinoate + H2O + NADP+ | cytosol | 1.14.-.- | CYP26A1 | -
MAR06702 | 4-hydroxy-all-trans-retinoate + H+ + NADPH + O2 => 4-oxo-all-trans-retinoate + 2 H2O + NADP+ | cytosol | 1.14.-.- | CYP26B1 | -
MAR08698 | 2 H+ + NADPH + retinoate <=> H2O + NADP+ + retinal | cytosol | - | - | -
MAR06648 | H+ + NADPH + O2 + retinal => 4-OH-retinal + H2O + NADP+ | cytosol | 1.14.14.1 | CYP1A2 | 9647871
MAR06651 | retinal => 11-cis-retinal | cytosol | - | RBP2 or RBP1 | -
MAR06638 | 11-cis-retinal + H+ + NADH <=> 11-cis-retinol + NAD+ | cytosol | 1.1.1.105 | HSD17B6 or RDH5 or RDH16 or RLBP1 or DHRS4 or SDR16C5 or DHRS4L2 or RBP3 | -
MAR08711 | 11-cis-retinol => retinol | cytosol | - | - | - Closed in the default model.
MAR06631 | NAD+ + retinol => H+ + NADH + retinal | cytosol | 1.1.1.1, 1.1.1.105 | HSD17B6 or RDH5 or ADHFE1 or SDR16C5 or ADH6 or ADH1A or ADH7 or ADH1B or ADH5 or ADH4 or ADH1C | - Closed in the default model.
MAR06690 | APE + H+ + H2O <=> PE-LD pool + retinal | cytosol | - | - | -
MAR06691 | A2PE-H2 + H2O <=> APE + H+ + retinal | cytosol | - | - | -
MAR08702 | 9-cis-retinal <=> retinal | cytosol | - | - | -
MAR06634 | NADPH + O2 + retinol => 4-oxoretinol + H+ + H2O + NADP+ | cytosol | 1.14.-.- | CYP26A1 | -
MAR06641 | H+ + NADPH + O2 + retinol => 4-hydroxyvitamin A1 + H2O + NADP+ | cytosol | 1.14.-.- | CYP26B1 | 9581846
MAR06643 | retinol => 9-cis-retinol | cytosol | - | RBP2 or RBP1 | - Closed in the default model.
MAR06644 | 9-cis-retinal + H+ + NADH <=> 9-cis-retinol + NAD+ | cytosol | 1.1.1.105 | HSD17B6 or RDH5 or RDH16 or RLBP1 or DHRS4 or SDR16C5 or DHRS4L2 or RBP3 | -
MAR06645 | retinol => 13-cis-retinol | cytosol | - | RBP2 or RBP1 | - Closed in the default model.
MAR08709 | 11-cis-retinal + H+ + NADPH => 11-cis-retinol + NADP+ | cytosol | 1.1.1.105 | HSD17B6 or RDH5 or RDH16 or RLBP1 or DHRS4 or SDR16C5 or DHRS4L2 or RBP3 | - Closed in the default model.
MAR08700 | H+ + NADPH + O2 + retinoate => 4-hydroxyretinoic acid + H2O + NADP+ | cytosol | - | CYP2J2 or CYP2C9 or CYP2C8 | - Closed in the default model.
MAR06637 | H2O + retinyl-ester => 11-cis-retinol + H+ + fatty acid pool | cytosol | 3.1.1.64 | RPE65 | - Closed in the default model.
MAR06642 | H+ + NADPH + O2 + retinol => 4-hydroxyvitamin A1 + H2O + NADP+ | endoplasmic reticulum | 1.14.-.- | CYP26B1 | 9581846
MAR06653 | 9-cis-retinal + H+ + NADPH + O2 => 4-OH-9-cis-retinal + H2O + NADP+ | cytosol | 1.14.14.1 | CYP1A2 | 9647871
MAR06655 | 4-OH-9-cis-retinal + H+ + NADPH + O2 => 4-oxo-9-cis-retinal + 2 H2O + NADP+ | cytosol | 1.14.14.1 | CYP1A2 | -
MAR06659 | 9-cis-retinoate => retinoate | cytosol | - | - | 9647871 Closed in the default model.
MAR06664 | 9-cis-retinoate + NADPH + O2 => 4-oxo-9-cis-retinoate + H+ + H2O + NADP+ | cytosol | 1.14.-.- | CYP26B1 | 12091498, 10823918
MAR06668 | 4-oxo-9-cis-retinoate + UDP-glucuronate <=> 4-oxo-9-cis-retinoyl-beta-glucuronide + UDP | cytosol | 2.4.1.17 | UGT2B10 or UGT2A3 or UGT2B28 or UGT3A1 or UGT2B4 or UGT1A6 or UGT3A2 or UGT2B7 or UGT2A1 or UGT2B15 or UGT2B17 or UGT2B11 or UGT1A5 or UGT1A9 or UGT1A1 or UGT1A8 or UGT1A10 or UGT1A3 or UGT1A7 or UGT1A4 | 8295481
MAR06672 | 13-cis-retinal => retinal | cytosol | - | - | 9647871 Closed in the default model.
MAR06673 | 13-cis-retinal => retinal | endoplasmic reticulum | - | - | 9647871 Closed in the default model.
MAR06675 | 13-cis-retinal + H2O + NAD+ => 13-cis-retinoate + 2 H+ + NADH | cytosol | 1.2.1.36 | ALDH1A2 or ALDH1A1 | 10559215, 11007799 Closed in the default model.
MAR06661 | 13-cis-retinoate => retinoate | cytosol | - | GSTM1 | 9647871 Closed in the default model.
MAR06679 | 13-cis-retinoate + UDP-glucuronate => 13-cis-retinoyl-glucuronide + UDP | cytosol | 2.4.1.17 | UGT2B10 or UGT2A3 or UGT2B28 or UGT3A1 or UGT2B4 or UGT1A6 or UGT3A2 or UGT2B7 or UGT2A1 or UGT2B15 or UGT2B17 or UGT2B11 or UGT1A5 or UGT1A9 or UGT1A1 or UGT1A8 or UGT1A10 or UGT1A3 or UGT1A7 or UGT1A4 | 10702251
MAR06687 | 13-cis-retinoate + H+ + NADPH + O2 => 5,8-epoxy-13-cis-retinoate + H2O + NADP+ | cytosol | 1.14.-.- | CYP26B1 | 11221542
MAR08699 | 13-cis-retinal + H2O + NADP+ <=> 13-cis-retinoate + 2 H+ + NADPH | cytosol | - | - | -
MAR06676 | 13-cis-retinal + H2O + NAD+ => 13-cis-retinoate + 2 H+ + NADH | endoplasmic reticulum | 1.2.1.36 | ALDH1A2 or ALDH1A1 | 10559215, 11007799 Closed in the default model.
MAR06662 | 13-cis-retinoate => retinoate | endoplasmic reticulum | - | - | 9647871 Closed in the default model.
MAR06680 | 13-cis-retinoate + UDP-glucuronate => 13-cis-retinoyl-beta-D-glucuronide + UDP | endoplasmic reticulum | 2.4.1.17 | UGT2B10 or UGT2A3 or UGT2B28 or UGT3A1 or UGT2B4 or UGT1A6 or UGT3A2 or UGT2B7 or UGT2A1 or UGT2B15 or UGT2B17 or UGT2B11 or UGT1A5 or UGT1A9 or UGT1A1 or UGT1A8 or UGT1A10 or UGT1A3 or UGT1A7 or UGT1A4 | 10702251
MAR06682 | 13-cis-retinoate + H+ + NADPH + O2 => 4-oxo-13-cis-retinoate + H2O + NADP+ | endoplasmic reticulum | 1.14.-.- | CYP26B1 | 12091498, 10823918
MAR08717 | 13-cis-retinoate + UDP-glucuronate => 13-cis-retinoyl-glucuronide + UDP | endoplasmic reticulum | 2.4.1.17 | UGT1A1 or UGT1A8 or UGT1A10 | - Closed in the default model.
MAR06677 | 13-cis-retinal + H+ + NADPH + O2 => 4-OH-13-cis-retinal + H2O + NADP+ | cytosol | 1.14.-.- | CYP26A1 | 9647871
MAR06678 | 13-cis-retinal + H+ + NADPH + O2 => 4-OH-13-cis-retinal + H2O + NADP+ | endoplasmic reticulum | 1.14.-.- | CYP26A1 | 9647871
MAR06692 | A2PE-H2 + FAD <=> A2PE + FADH2 | cytosol | - | - | -
MAR06693 | A2PE + H2O <=> H+ + N-retinylidene-N-retinylethanolamine + phosphatidate-LD-PE pool | cytosol | - | - | -
MAR08697 | beta-carotene + O2 => 2 retinal | cytosol | 3.1.6.14 | BCO1 | -
MAR08710 | 13-cis-retinal + H+ + NADH => 13-cis-retinol + NAD+ | cytosol | 1.1.1.315 | RDH5 | - Closed in the default model.

Subsystem: Retinol metabolism